314723.4 (emmamglass/PATHGENN): Glycerolipid metabolism
Organism: Borrelia hermsii DAH
3 reactions and 3 genes.
The model file names no subsystems; reactions are grouped by the subsystem or pathway that their identifiers have in BiGG, VMH, KEGG or MetaCyc, so a group may be only a fragment of its pathway.
Identifiers like bhr:BH0037 are KEGG genes, often of other species, which seem to stand in for this genome's matching genes.

1. Acyl-Coa:1-Acyl-Sn-Glycerol-3-Phosphate 2-O-Acyltransferase, EC 2.3.1.51
   1,2-diacyl-sn-glycerol 3-phosphate + CoA + 2 H+ <-> 1-Acyl-sn-glycerol 3-phosphate + Acyl-CoA  (cytosol)
   Genes: bhr:BH0037

2. acyl-CoA:sn-glycerol-3-phosphate 1-O-acyltransferase, EC 2.3.1.15
   H+ + Glycerol-3-phosphate + Acyl-CoA <-> CoA + 1-Acyl-sn-glycerol 3-phosphate  (cytosol)
   Genes: bhr:BH0327

3. ATP:glycerol 3-phosphotransferase, EC 2.7.1.30
   Glycerol + ATP <-> ADP + H+ + Glycerol-3-phosphate  (cytosol)
   Genes: bhr:BH0241